ecHuman-isozyme (HanhanXioyoge/ECOMAP): Reactions with no subsystem (part 65 of 103)
Organism: Homo sapiens
23914 reactions and 2328 genes.

15311. MAR02464_EXP_8, EC 2.4.1.17
   9,10-hydroxyoctadec-12(Z)-enoate + UDP-glucuronate → 10-hydroxy-octadec-(12Z)-enoate-9-beta-D-glucuronide + H+ + UDP  (endoplasmic reticulum)
   Genes: UGT2B7

15312. MAR02464_EXP_9, EC 2.4.1.17
   9,10-hydroxyoctadec-12(Z)-enoate + UDP-glucuronate → 10-hydroxy-octadec-(12Z)-enoate-9-beta-D-glucuronide + H+ + UDP  (endoplasmic reticulum)
   Genes: UGT2A1

15313. MAR02456_EXP_10, EC 1.14.14.1
   H+ + linoleate + NADPH + O2 → 9(10)-EpOME + H2O + NADP+  (endoplasmic reticulum)
   Genes: CYP2C8

15314. MAR02456_EXP_11, EC 1.14.14.1
   H+ + linoleate + NADPH + O2 → 9(10)-EpOME + H2O + NADP+  (endoplasmic reticulum)
   Genes: CYP1A1

15315. MAR02456_EXP_12, EC 1.14.14.1
   H+ + linoleate + NADPH + O2 → 9(10)-EpOME + H2O + NADP+  (endoplasmic reticulum)
   Genes: CYP1A2

15316. MAR02456_EXP_13, EC 1.14.14.1
   H+ + linoleate + NADPH + O2 → 9(10)-EpOME + H2O + NADP+  (endoplasmic reticulum)
   Genes: CYP4B1

15317. MAR02456_EXP_14, EC 1.14.14.1
   H+ + linoleate + NADPH + O2 → 9(10)-EpOME + H2O + NADP+  (endoplasmic reticulum)
   Genes: CYP2U1

15318. MAR02456_EXP_15, EC 1.14.14.1
   H+ + linoleate + NADPH + O2 → 9(10)-EpOME + H2O + NADP+  (endoplasmic reticulum)
   Genes: CYP3A4

15319. MAR02456_EXP_16, EC 1.14.14.1
   H+ + linoleate + NADPH + O2 → 9(10)-EpOME + H2O + NADP+  (endoplasmic reticulum)
   Genes: CYP3A7

15320. MAR02456_EXP_17, EC 1.14.14.1
   H+ + linoleate + NADPH + O2 → 9(10)-EpOME + H2O + NADP+  (endoplasmic reticulum)
   Genes: CYP2C19

15321. MAR02456_EXP_18, EC 1.14.14.1
   H+ + linoleate + NADPH + O2 → 9(10)-EpOME + H2O + NADP+  (endoplasmic reticulum)
   Genes: CYP2S1

15322. MAR02456_EXP_19, EC 1.14.14.1
   H+ + linoleate + NADPH + O2 → 9(10)-EpOME + H2O + NADP+  (endoplasmic reticulum)
   Genes: CYP4F11

15323. MAR02456_EXP_2, EC 1.14.14.1
   H+ + linoleate + NADPH + O2 → 9(10)-EpOME + H2O + NADP+  (endoplasmic reticulum)
   Genes: CYP2D6

15324. MAR02456_EXP_20, EC 1.14.14.1
   H+ + linoleate + NADPH + O2 → 9(10)-EpOME + H2O + NADP+  (endoplasmic reticulum)
   Genes: CYP4Z1

15325. MAR02456_EXP_21, EC 1.14.14.1
   H+ + linoleate + NADPH + O2 → 9(10)-EpOME + H2O + NADP+  (endoplasmic reticulum)
   Genes: CYP4F12

15326. MAR02456_EXP_22, EC 1.14.14.1
   H+ + linoleate + NADPH + O2 → 9(10)-EpOME + H2O + NADP+  (endoplasmic reticulum)
   Genes: CYP4X1

15327. MAR02456_EXP_23, EC 1.14.14.1
   H+ + linoleate + NADPH + O2 → 9(10)-EpOME + H2O + NADP+  (endoplasmic reticulum)
   Genes: CYP4F8

15328. MAR02456_EXP_24, EC 1.14.14.1
   H+ + linoleate + NADPH + O2 → 9(10)-EpOME + H2O + NADP+  (endoplasmic reticulum)
   Genes: CYP2B6

15329. MAR02456_EXP_25, EC 1.14.14.1
   H+ + linoleate + NADPH + O2 → 9(10)-EpOME + H2O + NADP+  (endoplasmic reticulum)
   Genes: CYP2F1

15330. MAR02456_EXP_26, EC 1.14.14.1
   H+ + linoleate + NADPH + O2 → 9(10)-EpOME + H2O + NADP+  (endoplasmic reticulum)
   Genes: CYP2A13

15331. MAR02456_EXP_27, EC 1.14.14.1
   H+ + linoleate + NADPH + O2 → 9(10)-EpOME + H2O + NADP+  (endoplasmic reticulum)
   Genes: CYP2A7

15332. MAR02456_EXP_28, EC 1.14.14.1
   H+ + linoleate + NADPH + O2 → 9(10)-EpOME + H2O + NADP+  (endoplasmic reticulum)
   Genes: CYP2A6

15333. MAR02456_EXP_3, EC 1.14.14.1
   H+ + linoleate + NADPH + O2 → 9(10)-EpOME + H2O + NADP+  (endoplasmic reticulum)
   Genes: CYP3A5

15334. MAR02456_EXP_4, EC 1.14.14.1
   H+ + linoleate + NADPH + O2 → 9(10)-EpOME + H2O + NADP+  (endoplasmic reticulum)
   Genes: CYP2C18

15335. MAR02456_EXP_5, EC 1.14.14.1
   H+ + linoleate + NADPH + O2 → 9(10)-EpOME + H2O + NADP+  (endoplasmic reticulum)
   Genes: CYP2E1

15336. MAR02456_EXP_6, EC 1.14.14.1
   H+ + linoleate + NADPH + O2 → 9(10)-EpOME + H2O + NADP+  (endoplasmic reticulum)
   Genes: CYP2J2

15337. MAR02456_EXP_7, EC 1.14.14.1
   H+ + linoleate + NADPH + O2 → 9(10)-EpOME + H2O + NADP+  (endoplasmic reticulum)
   Genes: CYP19A1

15338. MAR02456_EXP_8, EC 1.14.14.1
   H+ + linoleate + NADPH + O2 → 9(10)-EpOME + H2O + NADP+  (endoplasmic reticulum)
   Genes: CYP1B1

15339. MAR02456_EXP_9, EC 1.14.14.1
   H+ + linoleate + NADPH + O2 → 9(10)-EpOME + H2O + NADP+  (endoplasmic reticulum)
   Genes: CYP2C9

15340. MAR02458_EXP_1, EC 1.14.14.1
   H+ + linoleate + NADPH + O2 → 12(13)-EpOME + H2O + NADP+  (endoplasmic reticulum)
   Genes: CYP3A43

15341. MAR02466_EXP_1, EC 3.3.2.9, 3.3.2.10
   12(13)-EpOME + H2O → 12,13-hydroxyoctadec-9(z)-enoate  (endoplasmic reticulum)
   Genes: EPHX2

15342. (reversible), EC 3.3.2.9, 3.3.2.10
   12,13-hydroxyoctadec-9(z)-enoate → 12(13)-EpOME + H2O  (endoplasmic reticulum)
   Genes: EPHX2

15343. MAR02466_EXP_2, EC 3.3.2.9, 3.3.2.10
   12(13)-EpOME + H2O → 12,13-hydroxyoctadec-9(z)-enoate  (endoplasmic reticulum)
   Genes: EPHX1

15344. (reversible), EC 3.3.2.9, 3.3.2.10
   12,13-hydroxyoctadec-9(z)-enoate → 12(13)-EpOME + H2O  (endoplasmic reticulum)
   Genes: EPHX1

15345. MAR02468_EXP_1, EC 2.4.1.17
   12,13-hydroxyoctadec-9(z)-enoate + UDP-glucuronate → 12-hydroxy-13-O-D-glucuronoside-octadec-(9Z)-enoate + H+ + UDP  (endoplasmic reticulum)
   Genes: UGT2B10

15346. MAR02468_EXP_10, EC 2.4.1.17
   12,13-hydroxyoctadec-9(z)-enoate + UDP-glucuronate → 12-hydroxy-13-O-D-glucuronoside-octadec-(9Z)-enoate + H+ + UDP  (endoplasmic reticulum)
   Genes: UGT2B15

15347. MAR02468_EXP_11, EC 2.4.1.17
   12,13-hydroxyoctadec-9(z)-enoate + UDP-glucuronate → 12-hydroxy-13-O-D-glucuronoside-octadec-(9Z)-enoate + H+ + UDP  (endoplasmic reticulum)
   Genes: UGT2B17

15348. MAR02468_EXP_12, EC 2.4.1.17
   12,13-hydroxyoctadec-9(z)-enoate + UDP-glucuronate → 12-hydroxy-13-O-D-glucuronoside-octadec-(9Z)-enoate + H+ + UDP  (endoplasmic reticulum)
   Genes: UGT2B11

15349. MAR02468_EXP_13, EC 2.4.1.17
   12,13-hydroxyoctadec-9(z)-enoate + UDP-glucuronate → 12-hydroxy-13-O-D-glucuronoside-octadec-(9Z)-enoate + H+ + UDP  (endoplasmic reticulum)
   Genes: UGT1A5

15350. MAR02468_EXP_14, EC 2.4.1.17
   12,13-hydroxyoctadec-9(z)-enoate + UDP-glucuronate → 12-hydroxy-13-O-D-glucuronoside-octadec-(9Z)-enoate + H+ + UDP  (endoplasmic reticulum)
   Genes: UGT1A9

15351. MAR02468_EXP_15, EC 2.4.1.17
   12,13-hydroxyoctadec-9(z)-enoate + UDP-glucuronate → 12-hydroxy-13-O-D-glucuronoside-octadec-(9Z)-enoate + H+ + UDP  (endoplasmic reticulum)
   Genes: UGT1A1

15352. MAR02468_EXP_16, EC 2.4.1.17
   12,13-hydroxyoctadec-9(z)-enoate + UDP-glucuronate → 12-hydroxy-13-O-D-glucuronoside-octadec-(9Z)-enoate + H+ + UDP  (endoplasmic reticulum)
   Genes: UGT1A8

15353. MAR02468_EXP_17, EC 2.4.1.17
   12,13-hydroxyoctadec-9(z)-enoate + UDP-glucuronate → 12-hydroxy-13-O-D-glucuronoside-octadec-(9Z)-enoate + H+ + UDP  (endoplasmic reticulum)
   Genes: UGT1A10

15354. MAR02468_EXP_18, EC 2.4.1.17
   12,13-hydroxyoctadec-9(z)-enoate + UDP-glucuronate → 12-hydroxy-13-O-D-glucuronoside-octadec-(9Z)-enoate + H+ + UDP  (endoplasmic reticulum)
   Genes: UGT1A3

15355. MAR02468_EXP_19, EC 2.4.1.17
   12,13-hydroxyoctadec-9(z)-enoate + UDP-glucuronate → 12-hydroxy-13-O-D-glucuronoside-octadec-(9Z)-enoate + H+ + UDP  (endoplasmic reticulum)
   Genes: UGT1A7

15356. MAR02468_EXP_2, EC 2.4.1.17
   12,13-hydroxyoctadec-9(z)-enoate + UDP-glucuronate → 12-hydroxy-13-O-D-glucuronoside-octadec-(9Z)-enoate + H+ + UDP  (endoplasmic reticulum)
   Genes: UGT2A3

15357. MAR02468_EXP_20, EC 2.4.1.17
   12,13-hydroxyoctadec-9(z)-enoate + UDP-glucuronate → 12-hydroxy-13-O-D-glucuronoside-octadec-(9Z)-enoate + H+ + UDP  (endoplasmic reticulum)
   Genes: UGT1A4

15358. MAR02468_EXP_3, EC 2.4.1.17
   12,13-hydroxyoctadec-9(z)-enoate + UDP-glucuronate → 12-hydroxy-13-O-D-glucuronoside-octadec-(9Z)-enoate + H+ + UDP  (endoplasmic reticulum)
   Genes: UGT2B28

15359. MAR02468_EXP_4, EC 2.4.1.17
   12,13-hydroxyoctadec-9(z)-enoate + UDP-glucuronate → 12-hydroxy-13-O-D-glucuronoside-octadec-(9Z)-enoate + H+ + UDP  (endoplasmic reticulum)
   Genes: UGT3A1

15360. MAR02468_EXP_5, EC 2.4.1.17
   12,13-hydroxyoctadec-9(z)-enoate + UDP-glucuronate → 12-hydroxy-13-O-D-glucuronoside-octadec-(9Z)-enoate + H+ + UDP  (endoplasmic reticulum)
   Genes: UGT2B4

15361. MAR02468_EXP_6, EC 2.4.1.17
   12,13-hydroxyoctadec-9(z)-enoate + UDP-glucuronate → 12-hydroxy-13-O-D-glucuronoside-octadec-(9Z)-enoate + H+ + UDP  (endoplasmic reticulum)
   Genes: UGT1A6

15362. MAR02468_EXP_7, EC 2.4.1.17
   12,13-hydroxyoctadec-9(z)-enoate + UDP-glucuronate → 12-hydroxy-13-O-D-glucuronoside-octadec-(9Z)-enoate + H+ + UDP  (endoplasmic reticulum)
   Genes: UGT3A2

15363. MAR02468_EXP_8, EC 2.4.1.17
   12,13-hydroxyoctadec-9(z)-enoate + UDP-glucuronate → 12-hydroxy-13-O-D-glucuronoside-octadec-(9Z)-enoate + H+ + UDP  (endoplasmic reticulum)
   Genes: UGT2B7

15364. MAR02468_EXP_9, EC 2.4.1.17
   12,13-hydroxyoctadec-9(z)-enoate + UDP-glucuronate → 12-hydroxy-13-O-D-glucuronoside-octadec-(9Z)-enoate + H+ + UDP  (endoplasmic reticulum)
   Genes: UGT2A1

15365. MAR02470_EXP_1, EC 2.4.1.17
   12,13-hydroxyoctadec-9(z)-enoate + UDP-glucuronate → 12-O-D-glucuronoside-13-hydroxyoctadec-(9Z)-enoate + H+ + UDP  (endoplasmic reticulum)
   Genes: UGT2B10

15366. MAR02470_EXP_10, EC 2.4.1.17
   12,13-hydroxyoctadec-9(z)-enoate + UDP-glucuronate → 12-O-D-glucuronoside-13-hydroxyoctadec-(9Z)-enoate + H+ + UDP  (endoplasmic reticulum)
   Genes: UGT2B15

15367. MAR02470_EXP_11, EC 2.4.1.17
   12,13-hydroxyoctadec-9(z)-enoate + UDP-glucuronate → 12-O-D-glucuronoside-13-hydroxyoctadec-(9Z)-enoate + H+ + UDP  (endoplasmic reticulum)
   Genes: UGT2B17

15368. MAR02470_EXP_12, EC 2.4.1.17
   12,13-hydroxyoctadec-9(z)-enoate + UDP-glucuronate → 12-O-D-glucuronoside-13-hydroxyoctadec-(9Z)-enoate + H+ + UDP  (endoplasmic reticulum)
   Genes: UGT2B11

15369. MAR02470_EXP_13, EC 2.4.1.17
   12,13-hydroxyoctadec-9(z)-enoate + UDP-glucuronate → 12-O-D-glucuronoside-13-hydroxyoctadec-(9Z)-enoate + H+ + UDP  (endoplasmic reticulum)
   Genes: UGT1A5

15370. MAR02470_EXP_14, EC 2.4.1.17
   12,13-hydroxyoctadec-9(z)-enoate + UDP-glucuronate → 12-O-D-glucuronoside-13-hydroxyoctadec-(9Z)-enoate + H+ + UDP  (endoplasmic reticulum)
   Genes: UGT1A9

15371. MAR02470_EXP_15, EC 2.4.1.17
   12,13-hydroxyoctadec-9(z)-enoate + UDP-glucuronate → 12-O-D-glucuronoside-13-hydroxyoctadec-(9Z)-enoate + H+ + UDP  (endoplasmic reticulum)
   Genes: UGT1A1

15372. MAR02470_EXP_16, EC 2.4.1.17
   12,13-hydroxyoctadec-9(z)-enoate + UDP-glucuronate → 12-O-D-glucuronoside-13-hydroxyoctadec-(9Z)-enoate + H+ + UDP  (endoplasmic reticulum)
   Genes: UGT1A8

15373. MAR02470_EXP_17, EC 2.4.1.17
   12,13-hydroxyoctadec-9(z)-enoate + UDP-glucuronate → 12-O-D-glucuronoside-13-hydroxyoctadec-(9Z)-enoate + H+ + UDP  (endoplasmic reticulum)
   Genes: UGT1A10

15374. MAR02470_EXP_18, EC 2.4.1.17
   12,13-hydroxyoctadec-9(z)-enoate + UDP-glucuronate → 12-O-D-glucuronoside-13-hydroxyoctadec-(9Z)-enoate + H+ + UDP  (endoplasmic reticulum)
   Genes: UGT1A3

15375. MAR02470_EXP_19, EC 2.4.1.17
   12,13-hydroxyoctadec-9(z)-enoate + UDP-glucuronate → 12-O-D-glucuronoside-13-hydroxyoctadec-(9Z)-enoate + H+ + UDP  (endoplasmic reticulum)
   Genes: UGT1A7

15376. MAR02470_EXP_2, EC 2.4.1.17
   12,13-hydroxyoctadec-9(z)-enoate + UDP-glucuronate → 12-O-D-glucuronoside-13-hydroxyoctadec-(9Z)-enoate + H+ + UDP  (endoplasmic reticulum)
   Genes: UGT2A3

15377. MAR02470_EXP_20, EC 2.4.1.17
   12,13-hydroxyoctadec-9(z)-enoate + UDP-glucuronate → 12-O-D-glucuronoside-13-hydroxyoctadec-(9Z)-enoate + H+ + UDP  (endoplasmic reticulum)
   Genes: UGT1A4

15378. MAR02470_EXP_3, EC 2.4.1.17
   12,13-hydroxyoctadec-9(z)-enoate + UDP-glucuronate → 12-O-D-glucuronoside-13-hydroxyoctadec-(9Z)-enoate + H+ + UDP  (endoplasmic reticulum)
   Genes: UGT2B28

15379. MAR02470_EXP_4, EC 2.4.1.17
   12,13-hydroxyoctadec-9(z)-enoate + UDP-glucuronate → 12-O-D-glucuronoside-13-hydroxyoctadec-(9Z)-enoate + H+ + UDP  (endoplasmic reticulum)
   Genes: UGT3A1

15380. MAR02470_EXP_5, EC 2.4.1.17
   12,13-hydroxyoctadec-9(z)-enoate + UDP-glucuronate → 12-O-D-glucuronoside-13-hydroxyoctadec-(9Z)-enoate + H+ + UDP  (endoplasmic reticulum)
   Genes: UGT2B4

15381. MAR02470_EXP_6, EC 2.4.1.17
   12,13-hydroxyoctadec-9(z)-enoate + UDP-glucuronate → 12-O-D-glucuronoside-13-hydroxyoctadec-(9Z)-enoate + H+ + UDP  (endoplasmic reticulum)
   Genes: UGT1A6

15382. MAR02470_EXP_7, EC 2.4.1.17
   12,13-hydroxyoctadec-9(z)-enoate + UDP-glucuronate → 12-O-D-glucuronoside-13-hydroxyoctadec-(9Z)-enoate + H+ + UDP  (endoplasmic reticulum)
   Genes: UGT3A2

15383. MAR02470_EXP_8, EC 2.4.1.17
   12,13-hydroxyoctadec-9(z)-enoate + UDP-glucuronate → 12-O-D-glucuronoside-13-hydroxyoctadec-(9Z)-enoate + H+ + UDP  (endoplasmic reticulum)
   Genes: UGT2B7

15384. MAR02470_EXP_9, EC 2.4.1.17
   12,13-hydroxyoctadec-9(z)-enoate + UDP-glucuronate → 12-O-D-glucuronoside-13-hydroxyoctadec-(9Z)-enoate + H+ + UDP  (endoplasmic reticulum)
   Genes: UGT2A1

15385. MAR02458_EXP_10, EC 1.14.14.1
   H+ + linoleate + NADPH + O2 → 12(13)-EpOME + H2O + NADP+  (endoplasmic reticulum)
   Genes: CYP2C8

15386. MAR02988_EXP_1, EC 6.2.1.3
   ATP + CoA + DHA → (4Z,7Z,10Z,13Z,16Z,19Z)-docosahexaenoyl-CoA + AMP + PPi  (endoplasmic reticulum)
   Genes: ACSL4

15387. MAR02988_EXP_2, EC 6.2.1.3
   ATP + CoA + DHA → (4Z,7Z,10Z,13Z,16Z,19Z)-docosahexaenoyl-CoA + AMP + PPi  (endoplasmic reticulum)
   Genes: ACSBG1

15388. MAR02988_EXP_3, EC 6.2.1.3
   ATP + CoA + DHA → (4Z,7Z,10Z,13Z,16Z,19Z)-docosahexaenoyl-CoA + AMP + PPi  (endoplasmic reticulum)
   Genes: ACSL3

15389. MAR02988_EXP_4, EC 6.2.1.3
   ATP + CoA + DHA → (4Z,7Z,10Z,13Z,16Z,19Z)-docosahexaenoyl-CoA + AMP + PPi  (endoplasmic reticulum)
   Genes: ACSBG2

15390. MAR02988_EXP_5, EC 6.2.1.3
   ATP + CoA + DHA → (4Z,7Z,10Z,13Z,16Z,19Z)-docosahexaenoyl-CoA + AMP + PPi  (endoplasmic reticulum)
   Genes: SLC27A2

15391. MAR02988_EXP_6, EC 6.2.1.3
   ATP + CoA + DHA → (4Z,7Z,10Z,13Z,16Z,19Z)-docosahexaenoyl-CoA + AMP + PPi  (endoplasmic reticulum)
   Genes: ACSL1

15392. MAR02988_EXP_7, EC 6.2.1.3
   ATP + CoA + DHA → (4Z,7Z,10Z,13Z,16Z,19Z)-docosahexaenoyl-CoA + AMP + PPi  (endoplasmic reticulum)
   Genes: ACSL6

15393. MAR02988_EXP_8, EC 6.2.1.3
   ATP + CoA + DHA → (4Z,7Z,10Z,13Z,16Z,19Z)-docosahexaenoyl-CoA + AMP + PPi  (endoplasmic reticulum)
   Genes: ACSL5

15394. MAR20025
   DHA + O2 + FMNH2 → FMN + H2O + 21-hydroxy-(4Z,7Z,10Z,13Z,16Z,19Z)-docosahexaenoate  (endoplasmic reticulum)
   Genes: CYP2E1

15395. MAR02985_EXP_1, EC 6.2.1.3
   ATP + CoA + DPA → (7Z,10Z,13Z,16Z,19Z)-docosapentaenoyl-CoA + AMP + PPi  (endoplasmic reticulum)
   Genes: ACSL4

15396. MAR02985_EXP_2, EC 6.2.1.3
   ATP + CoA + DPA → (7Z,10Z,13Z,16Z,19Z)-docosapentaenoyl-CoA + AMP + PPi  (endoplasmic reticulum)
   Genes: ACSBG1

15397. MAR02985_EXP_3, EC 6.2.1.3
   ATP + CoA + DPA → (7Z,10Z,13Z,16Z,19Z)-docosapentaenoyl-CoA + AMP + PPi  (endoplasmic reticulum)
   Genes: ACSL3

15398. MAR02985_EXP_4, EC 6.2.1.3
   ATP + CoA + DPA → (7Z,10Z,13Z,16Z,19Z)-docosapentaenoyl-CoA + AMP + PPi  (endoplasmic reticulum)
   Genes: ACSBG2

15399. MAR02985_EXP_5, EC 6.2.1.3
   ATP + CoA + DPA → (7Z,10Z,13Z,16Z,19Z)-docosapentaenoyl-CoA + AMP + PPi  (endoplasmic reticulum)
   Genes: SLC27A2

15400. MAR02985_EXP_6, EC 6.2.1.3
   ATP + CoA + DPA → (7Z,10Z,13Z,16Z,19Z)-docosapentaenoyl-CoA + AMP + PPi  (endoplasmic reticulum)
   Genes: ACSL1

15401. MAR02985_EXP_7, EC 6.2.1.3
   ATP + CoA + DPA → (7Z,10Z,13Z,16Z,19Z)-docosapentaenoyl-CoA + AMP + PPi  (endoplasmic reticulum)
   Genes: ACSL6

15402. MAR02985_EXP_8, EC 6.2.1.3
   ATP + CoA + DPA → (7Z,10Z,13Z,16Z,19Z)-docosapentaenoyl-CoA + AMP + PPi  (endoplasmic reticulum)
   Genes: ACSL5

15403. MAR02570_EXP_1, EC 1.14.99.1
   EPA + O2 → 15(R)-HpEPE  (endoplasmic reticulum)
   Genes: PTGS2

15404. (reversible)
   15(R)-HpEPE + 2 H+ → 15(R)-HEPE + H2O  (endoplasmic reticulum)

15405. MAR02571
   15(R)-HEPE + H2O → 15(R)-HpEPE + 2 H+  (endoplasmic reticulum)

15406. MAR02572, EC 1.13.11.34
   15(R)-HEPE + O2 → 5(S),6(S)-epoxy-15(R)-HEPE + H2O  (endoplasmic reticulum)
   Genes: ALOX5

15407. MAR02573_EXP_1, EC 3.3.2.9, 3.3.2.10
   5(S),6(S)-epoxy-15(R)-HEPE + H2O → 15-epi-lipoxin A5  (endoplasmic reticulum)
   Genes: EPHX2

15408. MAR02573_EXP_2, EC 3.3.2.9, 3.3.2.10
   5(S),6(S)-epoxy-15(R)-HEPE + H2O → 15-epi-lipoxin A5  (endoplasmic reticulum)
   Genes: EPHX1

15409. MAR02574_EXP_1, EC 3.3.2.9, 3.3.2.10
   5(S),6(S)-epoxy-15(R)-HEPE + H2O → 15-epi-lipoxin B5  (endoplasmic reticulum)
   Genes: EPHX2

15410. MAR02574_EXP_2, EC 3.3.2.9, 3.3.2.10
   5(S),6(S)-epoxy-15(R)-HEPE + H2O → 15-epi-lipoxin B5  (endoplasmic reticulum)
   Genes: EPHX1

15411. MAR02570_EXP_2, EC 1.14.99.1
   EPA + O2 → 15(R)-HpEPE  (endoplasmic reticulum)
   Genes: PTGS1

15412. MAR02984_EXP_1, EC 6.2.1.3
   ATP + CoA + EPA → (5Z,8Z,11Z,14Z,17Z)-eicosapentaenoyl-CoA + AMP + PPi  (endoplasmic reticulum)
   Genes: ACSL4

15413. MAR02984_EXP_2, EC 6.2.1.3
   ATP + CoA + EPA → (5Z,8Z,11Z,14Z,17Z)-eicosapentaenoyl-CoA + AMP + PPi  (endoplasmic reticulum)
   Genes: ACSBG1

15414. MAR02984_EXP_3, EC 6.2.1.3
   ATP + CoA + EPA → (5Z,8Z,11Z,14Z,17Z)-eicosapentaenoyl-CoA + AMP + PPi  (endoplasmic reticulum)
   Genes: ACSL3

15415. MAR02984_EXP_4, EC 6.2.1.3
   ATP + CoA + EPA → (5Z,8Z,11Z,14Z,17Z)-eicosapentaenoyl-CoA + AMP + PPi  (endoplasmic reticulum)
   Genes: ACSBG2

15416. MAR02984_EXP_5, EC 6.2.1.3
   ATP + CoA + EPA → (5Z,8Z,11Z,14Z,17Z)-eicosapentaenoyl-CoA + AMP + PPi  (endoplasmic reticulum)
   Genes: SLC27A2

15417. MAR02984_EXP_6, EC 6.2.1.3
   ATP + CoA + EPA → (5Z,8Z,11Z,14Z,17Z)-eicosapentaenoyl-CoA + AMP + PPi  (endoplasmic reticulum)
   Genes: ACSL1

15418. MAR02984_EXP_7, EC 6.2.1.3
   ATP + CoA + EPA → (5Z,8Z,11Z,14Z,17Z)-eicosapentaenoyl-CoA + AMP + PPi  (endoplasmic reticulum)
   Genes: ACSL6

15419. MAR02984_EXP_8, EC 6.2.1.3
   ATP + CoA + EPA → (5Z,8Z,11Z,14Z,17Z)-eicosapentaenoyl-CoA + AMP + PPi  (endoplasmic reticulum)
   Genes: ACSL5

15420. MAR20023
   EPA + O2 + FMNH2 → FMN + H2O + 19-hydroxy-(5Z,8Z,11Z,14Z,17Z)-eicosapentaenoate  (endoplasmic reticulum)
   Genes: CYP2E1

15421. MAR02983_EXP_1, EC 6.2.1.3
   ATP + CoA + omega-3-arachidonic acid → (8Z,11Z,14Z,17Z)-eicosatetraenoyl-CoA + AMP + PPi  (endoplasmic reticulum)
   Genes: ACSL4

15422. MAR02983_EXP_2, EC 6.2.1.3
   ATP + CoA + omega-3-arachidonic acid → (8Z,11Z,14Z,17Z)-eicosatetraenoyl-CoA + AMP + PPi  (endoplasmic reticulum)
   Genes: ACSBG1

15423. MAR02983_EXP_3, EC 6.2.1.3
   ATP + CoA + omega-3-arachidonic acid → (8Z,11Z,14Z,17Z)-eicosatetraenoyl-CoA + AMP + PPi  (endoplasmic reticulum)
   Genes: ACSL3

15424. MAR02983_EXP_4, EC 6.2.1.3
   ATP + CoA + omega-3-arachidonic acid → (8Z,11Z,14Z,17Z)-eicosatetraenoyl-CoA + AMP + PPi  (endoplasmic reticulum)
   Genes: ACSBG2

15425. MAR02983_EXP_5, EC 6.2.1.3
   ATP + CoA + omega-3-arachidonic acid → (8Z,11Z,14Z,17Z)-eicosatetraenoyl-CoA + AMP + PPi  (endoplasmic reticulum)
   Genes: SLC27A2

15426. MAR02983_EXP_6, EC 6.2.1.3
   ATP + CoA + omega-3-arachidonic acid → (8Z,11Z,14Z,17Z)-eicosatetraenoyl-CoA + AMP + PPi  (endoplasmic reticulum)
   Genes: ACSL1

15427. MAR02983_EXP_7, EC 6.2.1.3
   ATP + CoA + omega-3-arachidonic acid → (8Z,11Z,14Z,17Z)-eicosatetraenoyl-CoA + AMP + PPi  (endoplasmic reticulum)
   Genes: ACSL6

15428. MAR02983_EXP_8, EC 6.2.1.3
   ATP + CoA + omega-3-arachidonic acid → (8Z,11Z,14Z,17Z)-eicosatetraenoyl-CoA + AMP + PPi  (endoplasmic reticulum)
   Genes: ACSL5

15429. Long-Chain-Fatty-Acid---Coa Ligase, EC 6.2.1.3
   ATP + CoA + 8 H+ + stearidonic acid → AMP + PPi + stearoyl-CoA  (endoplasmic reticulum)
   Genes: ACSL4

15430. Long-Chain-Fatty-Acid---Coa Ligase, EC 6.2.1.3
   ATP + CoA + 8 H+ + stearidonic acid → AMP + PPi + stearoyl-CoA  (endoplasmic reticulum)
   Genes: ACSL3

15431. Long-Chain-Fatty-Acid---Coa Ligase, EC 6.2.1.3
   ATP + CoA + 8 H+ + stearidonic acid → AMP + PPi + stearoyl-CoA  (endoplasmic reticulum)
   Genes: ACSBG2

15432. Long-Chain-Fatty-Acid---Coa Ligase, EC 6.2.1.3
   ATP + CoA + 8 H+ + stearidonic acid → AMP + PPi + stearoyl-CoA  (endoplasmic reticulum)
   Genes: SLC27A2

15433. Long-Chain-Fatty-Acid---Coa Ligase, EC 6.2.1.3
   ATP + CoA + 8 H+ + stearidonic acid → AMP + PPi + stearoyl-CoA  (endoplasmic reticulum)
   Genes: ACSL1

15434. Long-Chain-Fatty-Acid---Coa Ligase, EC 6.2.1.3
   ATP + CoA + 8 H+ + stearidonic acid → AMP + PPi + stearoyl-CoA  (endoplasmic reticulum)
   Genes: ACSL6

15435. Long-Chain-Fatty-Acid---Coa Ligase, EC 6.2.1.3
   ATP + CoA + 8 H+ + stearidonic acid → AMP + PPi + stearoyl-CoA  (endoplasmic reticulum)
   Genes: ACSL5

15436. MAR02982_EXP_1, EC 6.2.1.3
   ATP + CoA + stearidonic acid → (6Z,9Z,12Z,15Z)-octadecatetraenoyl-CoA + AMP + PPi  (endoplasmic reticulum)
   Genes: ACSL4

15437. Long-Chain-Fatty-Acid---Coa Ligase, EC 6.2.1.3
   ATP + CoA + linolenate → AMP + gamma-linolenoyl-CoA + PPi  (endoplasmic reticulum)
   Genes: ACSL4

15438. Long-Chain-Fatty-Acid---Coa Ligase, EC 6.2.1.3
   ATP + CoA + linolenate → AMP + gamma-linolenoyl-CoA + PPi  (endoplasmic reticulum)
   Genes: ACSL3

15439. Long-Chain-Fatty-Acid---Coa Ligase, EC 6.2.1.3
   ATP + CoA + linolenate → AMP + gamma-linolenoyl-CoA + PPi  (endoplasmic reticulum)
   Genes: ACSBG2

15440. Long-Chain-Fatty-Acid---Coa Ligase, EC 6.2.1.3
   ATP + CoA + linolenate → AMP + gamma-linolenoyl-CoA + PPi  (endoplasmic reticulum)
   Genes: SLC27A2

15441. Long-Chain-Fatty-Acid---Coa Ligase, EC 6.2.1.3
   ATP + CoA + linolenate → AMP + gamma-linolenoyl-CoA + PPi  (endoplasmic reticulum)
   Genes: ACSL1

15442. Long-Chain-Fatty-Acid---Coa Ligase, EC 6.2.1.3
   ATP + CoA + linolenate → AMP + gamma-linolenoyl-CoA + PPi  (endoplasmic reticulum)
   Genes: ACSL6

15443. MAR02980_EXP_1, EC 6.2.1.3
   ATP + CoA + ximenic acid → AMP + hexacosenoyl-CoA + PPi  (endoplasmic reticulum)
   Genes: ACSL4

15444. MAR02980_EXP_2, EC 6.2.1.3
   ATP + CoA + ximenic acid → AMP + hexacosenoyl-CoA + PPi  (endoplasmic reticulum)
   Genes: ACSBG1

15445. MAR02980_EXP_3, EC 6.2.1.3
   ATP + CoA + ximenic acid → AMP + hexacosenoyl-CoA + PPi  (endoplasmic reticulum)
   Genes: ACSL3

15446. MAR02980_EXP_4, EC 6.2.1.3
   ATP + CoA + ximenic acid → AMP + hexacosenoyl-CoA + PPi  (endoplasmic reticulum)
   Genes: ACSBG2

15447. Steryl-ester acylhydrolase, EC 3.1.1.13
   cholesterol-ester-10-hepta + H2O → (10Z)-heptadecenoic acid + cholesterol + H+  (endoplasmic reticulum)
   Genes: CEL

15448. phosphatidylcholine 2-acylhydrolase, EC 3.1.1.4
   H2O + PC-LD pool → 2-lysolecithin pool + H+ + fatty acid pool  (endoplasmic reticulum)
   Genes: PLB1

15449. phosphatidylcholine 2-acylhydrolase, EC 3.1.1.4
   H2O + PC-LD pool → 2-lysolecithin pool + H+ + fatty acid pool  (endoplasmic reticulum)
   Genes: PLA2G4F

15450. phosphatidylcholine 2-acylhydrolase, EC 3.1.1.4
   H2O + PC-LD pool → 2-lysolecithin pool + H+ + fatty acid pool  (endoplasmic reticulum)
   Genes: PLA2G1B

15451. phosphatidylcholine 2-acylhydrolase, EC 3.1.1.4
   H2O + PC-LD pool → 2-lysolecithin pool + H+ + fatty acid pool  (endoplasmic reticulum)
   Genes: PLAAT3

15452. phosphatidylcholine 2-acylhydrolase, EC 3.1.1.4
   H2O + PC-LD pool → 2-lysolecithin pool + H+ + fatty acid pool  (endoplasmic reticulum)
   Genes: PLA2G6

15453. phosphatidylcholine 2-acylhydrolase, EC 3.1.1.4
   H2O + PC-LD pool → 2-lysolecithin pool + H+ + fatty acid pool  (endoplasmic reticulum)
   Genes: PLA2G4E

15454. phosphatidylcholine 2-acylhydrolase, EC 3.1.1.4
   H2O + PC-LD pool → 2-lysolecithin pool + H+ + fatty acid pool  (endoplasmic reticulum)
   Genes: PLA2G2A

15455. phosphatidylcholine 2-acylhydrolase, EC 3.1.1.4
   H2O + PC-LD pool → 2-lysolecithin pool + H+ + fatty acid pool  (endoplasmic reticulum)
   Genes: PLA2G2E

15456. phosphatidylcholine 2-acylhydrolase, EC 3.1.1.4
   H2O + PC-LD pool → 2-lysolecithin pool + H+ + fatty acid pool  (endoplasmic reticulum)
   Genes: PLA2G4B

15457. phosphatidylcholine 2-acylhydrolase, EC 3.1.1.4
   H2O + PC-LD pool → 2-lysolecithin pool + H+ + fatty acid pool  (endoplasmic reticulum)
   Genes: PLA2G3

15458. phosphatidylcholine 2-acylhydrolase, EC 3.1.1.4
   H2O + PC-LD pool → 2-lysolecithin pool + H+ + fatty acid pool  (endoplasmic reticulum)
   Genes: PLA2G4C

15459. phosphatidylcholine 2-acylhydrolase, EC 3.1.1.4
   H2O + PC-LD pool → 2-lysolecithin pool + H+ + fatty acid pool  (endoplasmic reticulum)
   Genes: PLA2G4A

15460. phosphatidylcholine 2-acylhydrolase, EC 3.1.1.4
   H2O + PC-LD pool → 2-lysolecithin pool + H+ + fatty acid pool  (endoplasmic reticulum)
   Genes: PLA2G2D

15461. phosphatidylcholine 2-acylhydrolase, EC 3.1.1.4
   H2O + PC-LD pool → 2-lysolecithin pool + H+ + fatty acid pool  (endoplasmic reticulum)
   Genes: PLA2G12A

15462. phosphatidylcholine 2-acylhydrolase, EC 3.1.1.4
   H2O + PC-LD pool → 2-lysolecithin pool + H+ + fatty acid pool  (endoplasmic reticulum)
   Genes: PLA2G5

15463. phosphatidylcholine 2-acylhydrolase, EC 3.1.1.4
   H2O + PC-LD pool → 2-lysolecithin pool + H+ + fatty acid pool  (endoplasmic reticulum)
   Genes: PLA2G2F

15464. phosphatidylcholine 2-acylhydrolase, EC 3.1.1.4
   H2O + PC-LD pool → 2-lysolecithin pool + H+ + fatty acid pool  (endoplasmic reticulum)
   Genes: PLA2G4D

15465. phosphatidylcholine phosphatidohydrolase, EC 3.1.4.4
   H2O + PC-LD pool → choline + H+ + phosphatidate-LD-PC pool  (endoplasmic reticulum)
   Genes: PLD1

15466. phosphatidylcholine phosphatidohydrolase, EC 3.1.4.4
   H2O + PC-LD pool → choline + H+ + phosphatidate-LD-PC pool  (endoplasmic reticulum)
   Genes: PLD2

15467. Phosphatidylinositol 4-Phosphate 3-Kinase, Endoplasmic Reticulum, EC 2.7.1.68
   1-phosphatidyl-1D-myo-inositol-4-phosphate + ATP → 1-phosphatidyl-1D-myo-inositol-3,4-bisphosphate + ADP + H+  (endoplasmic reticulum)
   Genes: PIK3C2B

15468. 3alpha,7alpha,12alpha-trihydroxy-5beta-cholestanoate:CoA ligase (AMP-forming), EC 6.2.1.7
   3alpha,7alpha,12alpha-trihydroxy-5beta-cholestanate + ATP + CoA → 25(R)THCA-CoA + AMP + PPi  (peroxisome)
   Genes: SLC27A5

15469. 3alpha,7alpha,12alpha-trihydroxy-5beta-cholestan-26-oyl-CoA 25-epimerase, EC 5.1.99.4
   25(R)THCA-CoA → 25(S)THCA-CoA  (peroxisome)
   Genes: AMACR

15470. MAR01638_EXP_1, EC 1.3.3.6, 1.17.99.-
   25(S)THCA-CoA + FADH2 + O2 → 3alpha,7alpha,12alpha-trihydroxy-5beta-cholest-24-enoyl-CoA + FAD + 2 H2O  (peroxisome)
   Genes: ACOX3

15471. (24R,25R)-3alpha,7alpha,12alpha,24-tetrahydroxy-5beta-cholestanoyl-CoA hydro-lyase [(24E)-3alpha,7alpha,12alpha-trihydroxy-5beta-cholest-24-enoyl-CoA-forming], EC 4.2.1.107
   3alpha,7alpha,12alpha-trihydroxy-5beta-cholest-24-enoyl-CoA + H2O → (24R,25R)3alpha,7alpha,12alpha,24-tetrahydroxy-5beta-cholestanoyl-CoA  (peroxisome)
   Genes: ACAA1 and EHHADH and HSD17B4

15472. (24R,25R)-3alpha,7alpha,12alpha,24-tetrahydroxy-5beta-cholestanoyl-CoA:NAD+ oxidoreductase, EC 1.1.1.35, 1.1.1.211
   (24R,25R)3alpha,7alpha,12alpha,24-tetrahydroxy-5beta-cholestanoyl-CoA + NAD+ → 3alpha,7alpha,12alpha-trihydroxy-5beta-24-oxocholestanoyl-CoA + H+ + NADH  (peroxisome)
   Genes: ACAA1 and EHHADH and HSD17B4

15473. 3alpha,7alpha,12alpha-trihydroxy-5beta-cholanoyl-CoA:propanoyl-CoA C-acyltransferase, EC 2.3.1.176, 2.3.1.16
   3alpha,7alpha,12alpha-trihydroxy-5beta-24-oxocholestanoyl-CoA + CoA → choloyl-CoA + propanoyl-CoA  (peroxisome)
   Genes: ACAA1

15474. Bile Acid Coenzyme A: Amino Acid N-Acyltransferase, EC 2.3.1.65
   choloyl-CoA + glycine → CoA + glycocholate  (peroxisome)
   Genes: BAAT

15475. choloyl-CoA hydrolase, EC 3.1.2.27
   choloyl-CoA + H2O → cholate + CoA + H+  (peroxisome)
   Genes: ACOT8

15476. Choloyl-CoA:glycine N-choloyltransferase, EC 2.3.1.65
   choloyl-CoA + taurine → CoA + taurocholate  (peroxisome)
   Genes: BAAT

15477. 3alpha,7alpha,12alpha-trihydroxy-5beta-cholanoyl-CoA:propanoyl-CoA C-acyltransferase, EC 2.3.1.176, 2.3.1.16
   3alpha,7alpha,12alpha-trihydroxy-5beta-24-oxocholestanoyl-CoA + CoA → choloyl-CoA + propanoyl-CoA  (peroxisome)
   Genes: SCP2

15478. 3alpha,7alpha,12alpha-trihydroxy-5beta-cholanoyl-CoA:propanoyl-CoA C-acyltransferase, EC 2.3.1.176, 2.3.1.16
   3alpha,7alpha,12alpha-trihydroxy-5beta-24-oxocholestanoyl-CoA + CoA → choloyl-CoA + propanoyl-CoA  (peroxisome)
   Genes: MYO5B

15479. 3-Hydroxyacyl Coenzyme A Dehydrogenase (reversible), EC 1.1.1.35
   3alpha,7alpha,12alpha-trihydroxy-5beta-24-oxocholestanoyl-CoA + H+ + NADH → NAD+ + 24(R),25(R)-Varanoyl Coenzyme A  (peroxisome)
   Genes: EHHADH

15480. Enoyl Coenzyme A Hydratase (reversible), EC 4.2.1.17
   24(R),25(R)-Varanoyl Coenzyme A → 3alpha,7alpha,12alpha-trihydroxy-5beta-cholest-24-enoyl-CoA + H2O  (peroxisome)
   Genes: EHHADH

15481. Enoyl Coenzyme A Hydratase, EC 4.2.1.17
   3alpha,7alpha,12alpha-trihydroxy-5beta-cholest-24-enoyl-CoA + H2O → 24(R),25(R)-Varanoyl Coenzyme A  (peroxisome)
   Genes: EHHADH

15482. 3-Hydroxyacyl Coenzyme A Dehydrogenase, EC 1.1.1.35
   NAD+ + 24(R),25(R)-Varanoyl Coenzyme A → 3alpha,7alpha,12alpha-trihydroxy-5beta-24-oxocholestanoyl-CoA + H+ + NADH  (peroxisome)
   Genes: EHHADH

15483. 3-Hydroxyacyl Coenzyme A Dehydrogenase (reversible), EC 1.1.1.35
   3alpha,7alpha,12alpha-trihydroxy-5beta-24-oxocholestanoyl-CoA + H+ + NADH → NAD+ + 24(R),25(R)-Varanoyl Coenzyme A  (peroxisome)
   Genes: HSD17B4

15484. 3-Hydroxyacyl Coenzyme A Dehydrogenase, EC 1.1.1.35
   NAD+ + 24(R),25(R)-Varanoyl Coenzyme A → 3alpha,7alpha,12alpha-trihydroxy-5beta-24-oxocholestanoyl-CoA + H+ + NADH  (peroxisome)
   Genes: HSD17B4

15485. MAR01638_EXP_2, EC 1.3.3.6, 1.17.99.-
   25(S)THCA-CoA + FADH2 + O2 → 3alpha,7alpha,12alpha-trihydroxy-5beta-cholest-24-enoyl-CoA + FAD + 2 H2O  (peroxisome)
   Genes: ACOX1

15486. 3alpha,7alpha,12alpha-trihydroxy-5beta-cholestanoate:CoA ligase (AMP-forming), EC 6.2.1.7
   3alpha,7alpha,12alpha-trihydroxy-5beta-cholestanate + ATP + CoA → 25(R)THCA-CoA + AMP + PPi  (peroxisome)
   Genes: SLC27A2

15487. Pantothenate Kinase, Mitochondrial, EC 2.7.1.33
   ATP + pantothenate → ADP + D-4-phosphopantothenate + H+  (mitochondria)
   Genes: PANK2

15488. Protoporphyrinogen Oxidase, Mitochondrial, EC 1.3.3.4
   3 O2 + 2 protoporphyrinogen → 6 H2O + 2 protoporphyrin  (mitochondria)
   Genes: PPOX

15489. Ferrochelatase, Mitochondrial, EC 4.99.1.1
   Fe2+ + protoporphyrin → 2 H+ + heme  (mitochondria)
   Genes: FECH

15490. Cytochrome c apocytochrome-c-lyase, EC 4.4.1.17
   apocytochrome-C + heme → cytochrome-C  (mitochondria)
   Genes: HCCS

15491. MAR20090, EC 2.5.1.-, 2.5.1.141
   farnesyl-PP + H2O + heme → PPi + Fe(II)-heme o  (mitochondria)
   Genes: COX10

15492. L-Proline, 2-Oxoglutarate:Oxygen Oxidoreductase (4-Hydroxylating), Endoplasmatic Reticulum, EC 1.14.11.2
   AKG + O2 + proline → CO2 + succinate + trans-4-hydroxy-L-proline  (endoplasmic reticulum)
   Genes: P4HA1 and P4HB

15493. L-Proline, 2-Oxoglutarate:Oxygen Oxidoreductase (4-Hydroxylating), Endoplasmatic Reticulum, EC 1.14.11.2
   AKG + O2 + proline → CO2 + succinate + trans-4-hydroxy-L-proline  (endoplasmic reticulum)
   Genes: P4HA2 and P4HB

15494. Propenoyl Coenzyme A Hydrolase, Peroxisomal, EC 4.2.1.17
   acrylyl-CoA + H2O → 3-hydroxypropionyl-CoA  (peroxisome)
   Genes: EHHADH

15495. Phosphatidylserine Decarboxylase, EC 4.1.1.65
   H+ + PS-LD pool → CO2 + PE-LD pool  (mitochondria)
   Genes: PISD

15496. Phosphatidylethanolamine N-Methyltransferase, EC 2.1.1.17
   PE-LD pool + 3 SAM → 3 H+ + PC-LD pool + 3 SAH  (mitochondria)
   Genes: PEMT

15497. Choline Phosphatase, EC 3.1.4.4
   H2O + PC-LD pool → choline + H+ + phosphatidate-LD-PC pool  (mitochondria)
   Genes: PLD1

15498. MAR08441, EC 1.1.99.1
   choline + FAD → betaine_aldehyde + FADH2  (mitochondria)
   Genes: CHDH

15499. p-cumic alcohol:NAD+ oxidoreductase, EC 1.2.1.8
   betaine_aldehyde + H2O + NAD+ → betaine + 2 H+ + NADH  (mitochondria)
   Genes: ALDH7A1

15500. choloyl-CoA hydrolase, EC 3.1.2.27
   choloyl-CoA + H2O → cholate + CoA + H+  (cytosol)
   Genes: ACOT8

15501. MAR01830, EC 1.14.13.17
   cholate + H2O + NADP+ → 3alpha,12alpha-dihydroxy-5beta-cholanate + H+ + NADPH + O2  (cytosol)
   Genes: CYP7A1

15502. 3-dehydrocholic acid formation, EC 1.14.13.97
   cholate + H+ + NADPH + O2 → 2 H2O + NADP+ + 3-Dehydrocholic acid; 3oxo-7alpha,12alpha-Dihydroxy-5beta-cholan-24-oic acid  (cytosol)
   Genes: CYP3A4

15503. UDP-Glucuronosyltransferase (UGT) cytosolic (cholic acid), EC 2.4.1.17
   cholate + UDP-glucuronate → UDP + Cholic acid-24glucuronide, CA-24G  (cytosol)
   Genes: UGT2A1

15504. Cholic acid sulfotransferase, EC 2.8.2.14
   cholate + PAPS → H+ + PAP + Cholic acid 3-sulfate  (cytosol)
   Genes: SULT2A1

15505. 3alpha,7alpha-dihydroxy-5beta-cholestanate:CoA ligase (AMP-forming), EC 6.2.1.28, 6.2.1.7
   3alpha,7alpha-dihydroxy-5beta-cholestanate + ATP + CoA → 25(R)DHCA-CoA + AMP + PPi  (endoplasmic reticulum)
   Genes: SLC27A5

15506. Alpha-Methylacyl Coenzyme A Racemase (Reductase), EC 5.1.99.4
   25(R)DHCA-CoA + 0.5 O2 → 3alpha,7alpha-dihydroxy-5beta-cholest-24-enoyl-CoA + H2O  (endoplasmic reticulum)
   Genes: AMACR

15507. 3alpha,7alpha-dihydroxy-5beta-cholestanate:CoA ligase (AMP-forming), EC 6.2.1.28, 6.2.1.7
   3alpha,7alpha-dihydroxy-5beta-cholestanate + ATP + CoA → 25(R)DHCA-CoA + AMP + PPi  (endoplasmic reticulum)
   Genes: SLC27A2

15508. 3alpha,7alpha-dihydroxy-5beta-cholestanate:CoA ligase (AMP-forming), EC 6.2.1.28, 6.2.1.7
   3alpha,7alpha-dihydroxy-5beta-cholestanate + ATP + CoA → 25(R)DHCA-CoA + AMP + PPi  (peroxisome)
   Genes: SLC27A5

15509. Alpha-Methylacyl Coenzyme A Racemase (Reductase), EC 5.1.99.4
   25(R)DHCA-CoA + 0.5 O2 → 3alpha,7alpha-dihydroxy-5beta-cholest-24-enoyl-CoA + H2O  (peroxisome)
   Genes: AMACR

15510. (24R,25R)-3alpha,7alpha,24-trihydroxy-5beta-cholestanoyl-CoA hydro-lyase [(24E)-3alpha,7alpha-Dihydroxy-5beta-cholest-24-enoyl-CoA-forming], EC 4.2.1.107
   3alpha,7alpha-dihydroxy-5beta-cholest-24-enoyl-CoA + H2O → (24R,25R)3alpha,7alpha,24-trihydroxy-5beta-cholestanoyl-CoA  (peroxisome)
   Genes: EHHADH

15511. Hydroxysteroid (17-Beta) Dehydrogenase 4
   (24R,25R)3alpha,7alpha,24-trihydroxy-5beta-cholestanoyl-CoA + 2 H+ + 2 NADPH + O2 → 3alpha,7alpha-dihydroxy-5beta-cholest-24-enoyl-CoA + 3 H2O + 2 NADP+  (peroxisome)
   Genes: HSD17B4

15512. (24R,25R)-3alpha,7alpha,24-trihydroxy-5beta-cholestanoyl-CoA hydro-lyase [(24E)-3alpha,7alpha-Dihydroxy-5beta-cholest-24-enoyl-CoA-forming], EC 4.2.1.107
   3alpha,7alpha-dihydroxy-5beta-cholest-24-enoyl-CoA + H2O → (24R,25R)3alpha,7alpha,24-trihydroxy-5beta-cholestanoyl-CoA  (peroxisome)
   Genes: HSD17B4

15513. (24R,25R)-3alpha,7alpha,24-trihydroxy-5beta-cholestanoyl-CoA:NAD+ oxidoreductase, EC 4.2.1.107
   (24R,25R)3alpha,7alpha,24-trihydroxy-5beta-cholestanoyl-CoA + NAD+ → 3alpha,7alpha-dihydroxy-24-oxo-5beta-cholestanoyl coa + H+ + NADH  (peroxisome)
   Genes: ACAA1 and EHHADH and HSD17B4

15514. Propanoyl-CoA:acetyl-CoA C-acyltransferase, EC 2.3.1.176, 2.3.1.154
   3alpha,7alpha-dihydroxy-24-oxo-5beta-cholestanoyl coa + CoA → chenodeoxycholoyl-CoA + propanoyl-CoA  (peroxisome)
   Genes: ACAA1

15515. Bile Acid Coenzyme A: Amino Acid N-Acyltransferase, EC 2.3.1.65
   chenodeoxycholoyl-CoA + glycine → CoA + glycochenodeoxycholate  (peroxisome)
   Genes: BAAT

15516. chenodeoxycholoyl-CoA hydrolase, EC 3.1.2.2
   chenodeoxycholoyl-CoA + H2O → chenodiol + CoA + H+  (peroxisome)
   Genes: ACOT7

15517. chenodeoxycholoyl-CoA hydrolase, EC 3.1.2.2
   chenodeoxycholoyl-CoA + H2O → chenodiol + CoA + H+  (peroxisome)
   Genes: ACOT2

15518. chenodeoxycholoyl-CoA hydrolase, EC 3.1.2.2
   chenodeoxycholoyl-CoA + H2O → chenodiol + CoA + H+  (peroxisome)
   Genes: BAAT

15519. chenodeoxycholoyl-CoA hydrolase, EC 3.1.2.2
   chenodeoxycholoyl-CoA + H2O → chenodiol + CoA + H+  (peroxisome)
   Genes: ACOT4

15520. chenodeoxycholoyl-CoA hydrolase, EC 3.1.2.2
   chenodeoxycholoyl-CoA + H2O → chenodiol + CoA + H+  (peroxisome)
   Genes: ACOT1

15521. chenodeoxycholoyl-CoA hydrolase, EC 3.1.2.2
   chenodeoxycholoyl-CoA + H2O → chenodiol + CoA + H+  (peroxisome)
   Genes: ACOT6

15522. 3alpha,7alpha-dihydroxy-5beta-cholanoyl-CoA:taurine N-choloyltransferase, EC 2.3.1.65
   chenodeoxycholoyl-CoA + taurine → CoA + taurochenodeoxycholate  (peroxisome)
   Genes: BAAT

15523. Propanoyl-CoA:acetyl-CoA C-acyltransferase, EC 2.3.1.176, 2.3.1.154
   3alpha,7alpha-dihydroxy-24-oxo-5beta-cholestanoyl coa + CoA → chenodeoxycholoyl-CoA + propanoyl-CoA  (peroxisome)
   Genes: SCP2

15524. Propanoyl-CoA:acetyl-CoA C-acyltransferase, EC 2.3.1.176, 2.3.1.154
   3alpha,7alpha-dihydroxy-24-oxo-5beta-cholestanoyl coa + CoA → chenodeoxycholoyl-CoA + propanoyl-CoA  (peroxisome)
   Genes: MYO5B

15525. Peroxisomal Thiolase 2, EC 2.7.7.4
   7 3alpha,7alpha-dihydroxy-5beta-cholest-24-enoyl-CoA + 3 CO2 + 8 CoA + 2 H2O → 8 propanoyl-CoA + 7 Chenodeoxyglycocholoyl Coenzyme A  (peroxisome)
   Genes: SCP2

15526. Bile Acid Coenzyme A: Amino Acid N-Acyltransferase, EC 2.3.1.65
   glycine + Chenodeoxyglycocholoyl Coenzyme A → CoA + glycochenodeoxycholate  (peroxisome)
   Genes: BAAT

15527. 3alpha,7alpha-dihydroxy-5beta-cholestanoyl-CoA 25-epimerase, EC 5.1.99.4
   25(R)DHCA-CoA → 25(S)DHCA-CoA  (peroxisome)
   Genes: AMACR

15528. 3alpha,7alpha-dihydroxy-5beta-cholestanoyl-CoA 25-epimerase (reversible), EC 5.1.99.4
   25(S)DHCA-CoA → 25(R)DHCA-CoA  (peroxisome)
   Genes: AMACR

15529. Propionyl Coenzyme A C2-Trimethyltridecanoyltransferase, EC 2.3.1.154
   25(R)DHCA-CoA + CoA + O2 → chenodeoxycholoyl-CoA + H2O + propanoyl-CoA  (peroxisome)
   Genes: SCP2

15530. MAR01704, EC 1.17.99.3
   25(S)DHCA-CoA + FAD → 3alpha,7alpha-dihydroxy-5beta-cholest-24-enoyl-CoA + FADH2  (peroxisome)
   Genes: ACOX2

15531. 3alpha,7alpha-dihydroxy-5beta-cholestanate:CoA ligase (AMP-forming), EC 6.2.1.28, 6.2.1.7
   3alpha,7alpha-dihydroxy-5beta-cholestanate + ATP + CoA → 25(R)DHCA-CoA + AMP + PPi  (peroxisome)
   Genes: SLC27A2

15532. Squalene Synthase, EC 2.5.1.21
   2 farnesyl-PP + H+ + NADPH → NADP+ + 2 PPi + squalene  (endoplasmic reticulum)
   Genes: FDFT1

15533. Squalene Epoxidase, Endoplasmic Reticular (NADP), EC 1.14.99.7
   H+ + NADPH + O2 + squalene → H2O + NADP+ + squalene 2,3-oxide  (endoplasmic reticulum)
   Genes: SQLE

15534. Lanosterol Synthase, EC 5.4.99.7
   squalene 2,3-oxide → lanosterol  (endoplasmic reticulum)
   Genes: LSS

15535. Lanosterol, NADPH:Oxygen Oxidoreductase (14-Methyl Cleaving), EC 1.14.13.70
   2 H+ + lanosterol + 3 NADPH + 3 O2 → 4,4-dimethyl-5alpha-cholesta-8,14,24-trien-3beta-ol + formate + 4 H2O + 3 NADP+  (endoplasmic reticulum)
   Genes: CYP51A1